Streptomycin biosynthesis in Kosmotoga olearia (strain TBF 19.5.1)
Subsystem of Path2Models BMID000000140326, a genome-scale metabolic model of Kosmotoga olearia (strain TBF 19.5.1). It holds 4 reactions and 9 genes.
The model assigns no subsystems; reactions are grouped by the KEGG pathway of their KEGG reaction, so a group may be only a fragment of its pathway. Arrows are two-way because the pipeline did not curate directions.

1. ATP:D-glucose 6-phosphotransferase (MNXR2720_i), EC 2.7.1.1, 2.7.1.2
   H(+) + beta-D-glucose 6-phosphate(2-) + ADP <=> ATP + D-glucopyranose  (intracellular)
   Genes: Kole_1176 or Kole_1870

2. myo-Inositol:NAD+ 2-oxidoreductase (MNXR3109_i), EC 1.1.1.18
   H(+) + NADH(2-) + 2,4,6/3,5-pentahydroxycyclohexanone <=> myo-inositol + NAD(+)  (intracellular)
   Genes: Kole_0987

3. 1D-myo-Inositol 3-phosphate phosphohydrolase (MNXR3546_i), EC 3.1.3.25
   H2O + 1D-myo-inositol 3-phosphate(2-) <=> myo-inositol + phosphate  (intracellular)
   Genes: Kole_0167 or Kole_1436 or Kole_2144 or MetaCyc_GHRV_176_MONOMER or MetaCyc_GHRV_1469_MONOMER or MetaCyc_GHRV_2198_MONOMER

4. 1D-myo-inositol-3-phosphate lyase (isomerizing) (MNXR60386_i), EC 5.5.1.4
   beta-D-glucose 6-phosphate(2-) <=> 1D-myo-inositol 3-phosphate(2-)  (intracellular)